One subsystem of Lactobacillus salivarius strain KLF005 (Tjmoutinho/Lactobacillus), a genome-scale metabolic model of Ligilactobacillus salivarius: 4 reactions and 2 genes.
The model file names no subsystems; reactions are grouped by the subsystem or pathway that their identifiers have in BiGG, VMH, KEGG or MetaCyc, so a group may be only a fragment of its pathway.

- NAD + 2-methyl-3-hydroxy-butyryl-CoA <=> NADH + H+ + 2-Methylacetoacetyl-CoA in the cytosol. (2S,3S)-3-hydroxy-2-methylbutanoyl-CoA:NAD+ oxidoreductase (EC 1.1.1.178, 1.1.1.35), encoded by 1624__SBML_DOTYSBML_DOT__peg_._2162 or 1624__SBML_DOTYSBML_DOT__peg_._2162.
- 2-Oxoglutarate + L-Isoleucine <=> L-Glutamate + 3MOP in the cytosol. L-Isoleucine:2-oxoglutarate aminotransferase (EC 2.6.1.42), encoded by 1624__SBML_DOTYSBML_DOT__peg_._1184.
- 2-Oxoglutarate + L-Valine <=> L-Glutamate + 3-Methyl-2-oxobutanoate in the cytosol. L-Valine:2-oxoglutarate aminotransferase (EC 2.6.1.42, 2.6.1.6), encoded by 1624__SBML_DOTYSBML_DOT__peg_._1184.
- 2-Oxoglutarate + L-Leucine <=> L-Glutamate + 4MOP in the cytosol. L-Leucine:2-oxoglutarate aminotransferase (EC 2.6.1.42, 2.6.1.6, 2.6.1.67), encoded by 1624__SBML_DOTYSBML_DOT__peg_._1184.

Genes: 1624__SBML_DOTYSBML_DOT__peg_._2162, 1624__SBML_DOTYSBML_DOT__peg_._1184

Subsystem: Valine, leucine and isoleucine degradation